2-Oxocarboxylic acid metabolism - Actinomyces oris
KEGG pathway aos01210
Organism: Actinomyces oris (Prokaryotes > Bacteria > Actinomycetota > Actinomyces)
Derived from the reference map by orthology, which does not show that the pathway is active here.
Class: Pathway map

2-Oxocarboxylic acids, also called 2-oxo acids and alpha-keto acids, are the most elementary set of metabolites that includes pyruvate (2-oxopropanoate), 2-oxobutanoate, oxaloacetate (2-oxosuccinate) and 2-oxoglutarate. This diagram illustrates the architecture of chain extension and modification reaction modules for 2-oxocarboxylic acids. The chain extension module RM001 is a tricarboxylic pathway where acetyl-CoA derived carbon is used to extend the chain length by one. The chain modification modules RM002 (including RM032) and RM033, together with a reductive amination step (RC00006 or RC00036), generate basic and branched-chain amino acids, respectively. The modification module RM030 is used in the biosynthesis of glucosinolates, a class of plant secondary metabolites, for conversion to oxime followed by addition of thio-glucose moiety. Furthermore, the chain extension from 2-oxoadipate to 2-oxosuberate is followed by coenzyme B biosynthesis in methonogenic archaea.

Valine/isoleucine biosynthesis, pyruvate => valine / 2-oxobutanoate => isoleucine (module M00019, complete in this genome):
1. Pyruvate => (S)-2-Acetolactate. (S)-2-Acetolactate + CO2 <=> 2 Pyruvate (R00226, EC 2.2.1.6). Catalysed by acetolactate synthase I/II/III large subunit: AXE84_00900; acetolactate synthase I/III small subunit: AXE84_00895.
2. (S)-2-Acetolactate <=> 3-Hydroxy-3-methyl-2-oxobutanoic acid (R05071, EC 1.1.1.86). Catalysed by ketol-acid reductoisomerase: AXE84_00890.
3. 3-Hydroxy-3-methyl-2-oxobutanoic acid => (R)-2,3-Dihydroxy-3-methylbutanoate. (R)-2,3-Dihydroxy-3-methylbutanoate + NADP+ <=> 3-Hydroxy-3-methyl-2-oxobutanoic acid + NADPH + H+ (R04440, EC 1.1.1.86). Catalysed by ketol-acid reductoisomerase: AXE84_00890.
- Alternative to steps 2-3: (S)-2-Acetolactate => (R)-2,3-Dihydroxy-3-methylbutanoate. (R)-2,3-Dihydroxy-3-methylbutanoate + NADP+ <=> (S)-2-Acetolactate + NADPH + H+ (R04439, EC 1.1.1.86). Catalysed by ketol-acid reductoisomerase: AXE84_00890.
4. (R)-2,3-Dihydroxy-3-methylbutanoate => 3-Methyl-2-oxobutanoic acid. (R)-2,3-Dihydroxy-3-methylbutanoate <=> 3-Methyl-2-oxobutanoic acid + H2O (R04441, EC 4.2.1.9). Catalysed by dihydroxy-acid dehydratase: AXE84_06610.
5. 3-Methyl-2-oxobutanoic acid <=> L-Valine. L-Valine + 2-Oxoglutarate <=> 3-Methyl-2-oxobutanoic acid + L-Glutamate (R01214, EC 2.6.1.42). Catalysed by branched-chain amino acid aminotransferase: AXE84_00860.
6. New starting compound: 2-Oxobutanoate => (S)-2-Aceto-2-hydroxybutanoate. Pyruvate + 2-Oxobutanoate <=> (S)-2-Aceto-2-hydroxybutanoate + CO2 (R08648, EC 2.2.1.6). Catalysed by acetolactate synthase I/II/III large subunit: AXE84_00900; acetolactate synthase I/III small subunit: AXE84_00895.
7. (S)-2-Aceto-2-hydroxybutanoate <=> (R)-3-Hydroxy-3-methyl-2-oxopentanoate (R05069, EC 1.1.1.86). Catalysed by ketol-acid reductoisomerase: AXE84_00890.
8. (R)-3-Hydroxy-3-methyl-2-oxopentanoate => (R)-2,3-Dihydroxy-3-methylpentanoate. (R)-2,3-Dihydroxy-3-methylpentanoate + NADP+ <=> (R)-3-Hydroxy-3-methyl-2-oxopentanoate + NADPH + H+ (R05068, EC 1.1.1.86). Catalysed by ketol-acid reductoisomerase: AXE84_00890.
9. (R)-2,3-Dihydroxy-3-methylpentanoate => (S)-3-Methyl-2-oxopentanoic acid. (R)-2,3-Dihydroxy-3-methylpentanoate <=> (S)-3-Methyl-2-oxopentanoic acid + H2O (R05070, EC 4.2.1.9). Catalysed by dihydroxy-acid dehydratase: AXE84_06610.
10. (S)-3-Methyl-2-oxopentanoic acid <=> L-Isoleucine. L-Isoleucine + 2-Oxoglutarate <=> (S)-3-Methyl-2-oxopentanoic acid + L-Glutamate (R02199, EC 2.6.1.42). Catalysed by branched-chain amino acid aminotransferase: AXE84_00860.

Ornithine biosynthesis, glutamate => ornithine (module M00028, complete in this genome):
1. L-Glutamate => N-Acetyl-L-glutamate. Acetyl-CoA + L-Glutamate <=> CoA + N-Acetyl-L-glutamate (R00259, EC 2.3.1.1). Catalysed by amino-acid N-acetyltransferase: AXE84_02440; glutamate N-acetyltransferase / amino-acid N-acetyltransferase: AXE84_09915.
2. N-Acetyl-L-glutamate => N-Acetyl-L-glutamate 5-phosphate. ATP + N-Acetyl-L-glutamate <=> ADP + N-Acetyl-L-glutamate 5-phosphate (R02649, EC 2.7.2.8). Catalysed by acetylglutamate kinase: AXE84_09920.
3. N-Acetyl-L-glutamate 5-phosphate => N-Acetyl-L-glutamate 5-semialdehyde. N-Acetyl-L-glutamate 5-semialdehyde + Orthophosphate + NADP+ <=> N-Acetyl-L-glutamate 5-phosphate + NADPH + H+ (R03443, EC 1.2.1.38). Catalysed by N-acetyl-gamma-glutamyl-phosphate reductase: AXE84_09910.
4. N-Acetyl-L-glutamate 5-semialdehyde => N-Acetylornithine. N-Acetylornithine + 2-Oxoglutarate <=> N-Acetyl-L-glutamate 5-semialdehyde + L-Glutamate (R02283, EC 2.6.1.11). Catalysed by acetylornithine/N-succinyldiaminopimelate aminotransferase: argD (AXE84_09925).
5. N-Acetylornithine => L-Ornithine. N-Acetylornithine + L-Glutamate <=> L-Ornithine + N-Acetyl-L-glutamate (R02282, EC 2.3.1.35). Catalysed by glutamate N-acetyltransferase / amino-acid N-acetyltransferase: AXE84_09915.

Leucine biosynthesis, 2-oxoisovalerate => 2-oxoisocaproate (module M00432, complete in this genome):
1. 3-Methyl-2-oxobutanoic acid + Acetyl-CoA => alpha-Isopropylmalate. alpha-Isopropylmalate + CoA <=> Acetyl-CoA + 3-Methyl-2-oxobutanoic acid + H2O (R01213, EC 2.3.3.13). Catalysed by 2-isopropylmalate synthase: AXE84_11965.
2. alpha-Isopropylmalate => (2R,3S)-3-Isopropylmalate. alpha-Isopropylmalate <=> 2-Isopropylmaleate + H2O (R03968, EC 4.2.1.33). Catalysed by 3-isopropylmalate/(R)-2-methylmalate dehydratase large subunit: AXE84_00240; 3-isopropylmalate/(R)-2-methylmalate dehydratase small subunit: AXE84_00235. Then: (2R,3S)-3-Isopropylmalate <=> 2-Isopropylmaleate + H2O (R04001, EC 4.2.1.33). Catalysed by 3-isopropylmalate/(R)-2-methylmalate dehydratase large subunit: AXE84_00240; 3-isopropylmalate/(R)-2-methylmalate dehydratase small subunit: AXE84_00235.
3. (2R,3S)-3-Isopropylmalate => 4-Methyl-2-oxopentanoate. (2R,3S)-3-Isopropylmalate + NAD+ <=> (2S)-2-Isopropyl-3-oxosuccinate + NADH + H+ (R04426, EC 1.1.1.85). Catalysed by 3-isopropylmalate dehydrogenase: AXE84_00875. Then: 4-Methyl-2-oxopentanoate + CO2 <=> (2S)-2-Isopropyl-3-oxosuccinate (R01652). Non-enzymatic.

Citrate cycle, first carbon oxidation, oxaloacetate => 2-oxoglutarate (module M00010, partly present):
1. Oxaloacetate + Acetyl-CoA => Citrate. Reaction R00351. No gene is listed for this step.
2. Citrate => Isocitrate. Citrate <=> cis-Aconitate + H2O (R01325, EC 4.2.1.3). Catalysed by aconitate hydratase: acnA (AXE84_11695). Then: Isocitrate <=> cis-Aconitate + H2O (R01900, EC 4.2.1.3). Catalysed by aconitate hydratase: acnA. Alternatively: Citrate <=> Isocitrate (R01324, EC 4.2.1.3). Catalysed by aconitate hydratase: acnA.
3. Isocitrate => 2-Oxoglutarate. Isocitrate + NADP+ <=> Oxalosuccinate + NADPH + H+ (R01899, EC 1.1.1.42). Catalysed by isocitrate dehydrogenase: AXE84_08260. Then: Oxalosuccinate <=> 2-Oxoglutarate + CO2 (R00268, EC 1.1.1.42). Catalysed by isocitrate dehydrogenase: AXE84_08260. Alternatively: Isocitrate + NADP+ <=> 2-Oxoglutarate + CO2 + NADPH + H+ (R00267, EC 1.1.1.42). Catalysed by isocitrate dehydrogenase: AXE84_08260.

Isoleucine biosynthesis, pyruvate => 2-oxobutanoate (module M00535, partly present):
1. Pyruvate => (R)-2-Methylmalate. Reaction R07399. No gene is listed for this step.
2. (R)-2-Methylmalate => 2-Methylmaleate. (R)-2-Methylmalate <=> 2-Methylmaleate + H2O (R03896, EC 4.2.1.35). Catalysed by 3-isopropylmalate/(R)-2-methylmalate dehydratase large subunit: AXE84_00240; 3-isopropylmalate/(R)-2-methylmalate dehydratase small subunit: AXE84_00235.
3. 2-Methylmaleate => D-erythro-3-Methylmalate. 2-Methylmaleate + H2O <=> D-erythro-3-Methylmalate (R03898, EC 4.2.1.35). Catalysed by 3-isopropylmalate/(R)-2-methylmalate dehydratase large subunit: AXE84_00240; 3-isopropylmalate/(R)-2-methylmalate dehydratase small subunit: AXE84_00235.
4. D-erythro-3-Methylmalate => 2-Oxobutanoate. 2-Oxobutanoate + CO2 + NADH + H+ <=> D-erythro-3-Methylmalate + NAD+ (R00994, EC 1.1.1.85). Catalysed by 3-isopropylmalate dehydrogenase: AXE84_00875.

Further reactions:
- L-Aspartate => 4-Phospho-L-aspartate. ATP + L-Aspartate <=> ADP + 4-Phospho-L-aspartate (R00480, EC 2.7.2.4). Catalysed by aspartate kinase: AXE84_04035.
- 4-Phospho-L-aspartate => L-Aspartate 4-semialdehyde. L-Aspartate 4-semialdehyde + Orthophosphate + NADP+ <=> 4-Phospho-L-aspartate + NADPH + H+ (R02291, EC 1.2.1.11). Catalysed by aspartate-semialdehyde dehydrogenase: AXE84_04030.
- Links 2-Oxoglutarate + L-Phenylalanine and L-Glutamate + Phenylpyruvate. L-Phenylalanine + 2-Oxoglutarate <=> Phenylpyruvate + L-Glutamate (R00694, EC 2.6.1.1). Catalysed by aspartate aminotransferase: AXE84_02305.
- Links 2-Oxoglutarate + L-Tyrosine and L-Glutamate + 3-(4-Hydroxyphenyl)pyruvate. L-Tyrosine + 2-Oxoglutarate <=> 3-(4-Hydroxyphenyl)pyruvate + L-Glutamate (R00734, EC 2.6.1.1). Catalysed by aspartate aminotransferase: AXE84_02305.
- 2-Oxoglutarate => Succinyl-CoA. 2-Oxoglutarate + CoA + NAD+ <=> Succinyl-CoA + CO2 + NADH + H+ (R08549, EC 1.2.1.105). Catalysed by dihydrolipoyl dehydrogenase: AXE84_10455; multifunctional 2-oxoglutarate metabolism enzyme: kgd (AXE84_08290).
- 2-Oxoadipate => Glutaryl-CoA. 2-Oxoadipate + CoA + NAD+ <=> Glutaryl-CoA + CO2 + NADH + H+ (R01933, EC 1.2.1.-). Catalysed by dihydrolipoyl dehydrogenase: AXE84_10455.
- 2-Oxoadipate <=> L-2-Aminoadipate. L-2-Aminoadipate + 2-Oxoglutarate <=> 2-Oxoadipate + L-Glutamate (R01939, EC 2.6.1.39). Catalysed by 2-aminoadipate transaminase: AXE84_05065.
- Pyruvate => Acetyl-CoA. Pyruvate + CoA + NAD+ <=> Acetyl-CoA + CO2 + NADH + H+ (R00209, EC 1.2.1.104). Catalysed by pyruvate dehydrogenase E1 component: AXE84_10290; dihydrolipoyl dehydrogenase: AXE84_10455; pyruvate dehydrogenase E2 component (dihydrolipoyllysine-residue acetyltransferase): AXE84_10450.
- 3-Methyl-2-oxobutanoic acid => 2-Methylpropanoyl-CoA. 3-Methyl-2-oxobutanoic acid + CoA + NAD+ <=> 2-Methylpropanoyl-CoA + CO2 + NADH + H+ (R01210, EC 1.2.1.25). Catalysed by dihydrolipoyl dehydrogenase: AXE84_10455.
- 2-Oxobutanoate <=> (S)-2-Aminobutanoate. (S)-2-Aminobutanoate + 2-Oxoglutarate <=> 2-Oxobutanoate + L-Glutamate (R10991, EC 2.6.1.42). Catalysed by branched-chain amino acid aminotransferase: AXE84_00860.
- (S)-3-Methyl-2-oxopentanoic acid => (S)-2-Methylbutanoyl-CoA. (S)-3-Methyl-2-oxopentanoic acid + CoA + NAD+ <=> (S)-2-Methylbutanoyl-CoA + CO2 + NADH + H+ (R03171, EC 1.2.1.25). Catalysed by dihydrolipoyl dehydrogenase: AXE84_10455.
- Oxaloacetate <=> L-Aspartate. L-Aspartate + 2-Oxoglutarate <=> Oxaloacetate + L-Glutamate (R00355, EC 2.6.1.1). Catalysed by aspartate aminotransferase: AXE84_02305.
- alpha-Isopropylmalate => (2R,3S)-3-Isopropylmalate. (2R,3S)-3-Isopropylmalate <=> alpha-Isopropylmalate (R10170, EC 4.2.1.33). Catalysed by 3-isopropylmalate/(R)-2-methylmalate dehydratase large subunit: AXE84_00240; 3-isopropylmalate/(R)-2-methylmalate dehydratase small subunit: AXE84_00235.
- (2R,3S)-3-Isopropylmalate => 4-Methyl-2-oxopentanoate. (2R,3S)-3-Isopropylmalate + NAD+ <=> 4-Methyl-2-oxopentanoate + CO2 + NADH + H+ (R10052, EC 1.1.1.85). Catalysed by 3-isopropylmalate dehydrogenase: AXE84_00875.
- 4-Methyl-2-oxopentanoate <=> L-Leucine. L-Leucine + 2-Oxoglutarate <=> 4-Methyl-2-oxopentanoate + L-Glutamate (R01090, EC 2.6.1.42). Catalysed by branched-chain amino acid aminotransferase: AXE84_00860.
- 4-Methyl-2-oxopentanoate => 3-Methylbutanoyl-CoA. 4-Methyl-2-oxopentanoate + CoA + NAD+ <=> 3-Methylbutanoyl-CoA + CO2 + NADH + H+ (R01651, EC 1.2.1.25). Catalysed by dihydrolipoyl dehydrogenase: AXE84_10455.
- L-Alanine <=> Pyruvate. L-Alanine + Glyoxylate <=> Pyruvate + Glycine (R00369, EC 2.6.1.-). Catalysed by 2-aminoadipate transaminase: AXE84_05065.
- 2-(2'-Methylthio)ethylmalic acid <=> 3-(2'-Methylthio)ethylmalic acid (R08620, EC 4.2.1.170). Catalysed by 3-isopropylmalate/(R)-2-methylmalate dehydratase large subunit: AXE84_00240.
- Links 2-Oxo-5-methylthiopentanoic acid and Homomethionine. 2-Oxo-5-methylthiopentanoic acid + L-Amino acid <=> Homomethionine + 2-Oxo acid (R08622, EC 2.6.1.-). Catalysed by branched-chain amino acid aminotransferase: AXE84_00860.
- 2-(3'-Methylthio)propylmalic acid <=> 3-(3'-Methylthio)propylmalic acid (R08624, EC 4.2.1.170). Catalysed by 3-isopropylmalate/(R)-2-methylmalate dehydratase large subunit: AXE84_00240.
- Links 2-Oxo-6-methylthiohexanoic acid and Dihomomethionine. 2-Oxo-6-methylthiohexanoic acid + L-Amino acid <=> Dihomomethionine + 2-Oxo acid (R08626, EC 2.6.1.-). Catalysed by branched-chain amino acid aminotransferase: AXE84_00860.
- 2-(4'-Methylthio)butylmalic acid <=> 3-(4'-Methylthio)butylmalic acid (R08628, EC 4.2.1.170). Catalysed by 3-isopropylmalate/(R)-2-methylmalate dehydratase large subunit: AXE84_00240.
- 2-(5'-Methylthio)pentylmalic acid <=> 3-(5'-Methylthio)pentylmalic acid (R08634, EC 4.2.1.170). Catalysed by 3-isopropylmalate/(R)-2-methylmalate dehydratase large subunit: AXE84_00240.
- 2-(6'-Methylthio)hexylmalic acid <=> 3-(6'-Methylthio)hexylmalic acid (R08641, EC 4.2.1.170). Catalysed by 3-isopropylmalate/(R)-2-methylmalate dehydratase large subunit: AXE84_00240.
- 2-(7'-Methylthio)heptylmalic acid <=> 3-(7'-Methylthio)heptylmalic acid (R08645, EC 4.2.1.170). Catalysed by 3-isopropylmalate/(R)-2-methylmalate dehydratase large subunit: AXE84_00240.

Modules complete in this genome:
- Valine/isoleucine biosynthesis, pyruvate => valine / 2-oxobutanoate => isoleucine (M00019)
- Ornithine biosynthesis, glutamate => ornithine (M00028)
- Citrate cycle, second carbon oxidation, 2-oxoglutarate => oxaloacetate (M00011)
- Leucine biosynthesis, 2-oxoisovalerate => 2-oxoisocaproate (M00432)
- Pyruvate oxidation, pyruvate => acetyl-CoA (M00307)

Related pathways:
- Citrate cycle (TCA cycle); Arginine biosynthesis; Alanine, aspartate and glutamate metabolism; Glycine, serine and threonine metabolism; Cysteine and methionine metabolism; Valine, leucine and isoleucine biosynthesis; Lysine biosynthesis; Lysine degradation; Pyruvate metabolism; Propanoate metabolism; Methane metabolism
